# Folate transport and metabolism - Escherichia coli O6:K2:H1 CFT073 (UPEC)
KEGG pathway ecc04981
Organism: Escherichia coli O6:K2:H1 CFT073 (UPEC) (Prokaryotes > Bacteria > Enterobacteria > Escherichia)
The steps and any description are KEGG's general ones. This genome's genes are matched to them by orthology.
Class: Organismal Systems > Digestive system

Genes
- ygfA (c3493): Hypothetical protein ygfA [K01934; EC 6.3.3.2]
- folA (c0058): Dihydrofolate reductase [K00287; EC 1.5.1.3]
- glyA (c3073): Serine hydroxymethyltransferase [K00600; EC 2.1.2.1]
- thyA (c3422): Thymidylate synthase [K00560; EC 2.1.1.45]
- metH (c4976): 5-methyltetrahydrofolate--homocysteine methyltransferase [K00548; EC 2.1.1.13]
